One subsystem of GCF_000203855.3_ASM20385v3_genomic (zimmmermann-kogadeeva-group/GEMsembler), a genome-scale metabolic model of an organism or community that the file does not name: 4 reactions and 1 gene.

1. L-Arginine,NADPH:oxygen oxidoreductase (nitric-oxide-forming), EC 1.14.13.39
   3 O2 + NADPH + 2 L-Arginine → 2 H2O + H+ + NADP + 2 Citrulline + 2 NO  (cytosol)
   Genes: NC_004567.2_1397475_1398584

2. L-Arginine,NADPH:oxygen oxidoreductase (N-(omega)-hydroxyarginine-forming), EC 1.14.13.39
   H+ + O2 + NADPH + L-Arginine → H2O + NADP + N-(omega)-Hydroxyarginine  (cytosol)
   Genes: NC_004567.2_1397475_1398584
   MetaNetX MNXR106582

3. N-(omega)-Hydroxyarginine,NADPH:oxygen oxidoreductase, EC 1.14.13.39
   2 O2 + NADPH + 2 N-(omega)-Hydroxyarginine → 2 H2O + H+ + NADP + 2 Citrulline + 2 NO  (cytosol)
   Genes: NC_004567.2_1397475_1398584

4. L-Arginine,NADPH:oxygen oxidoreductase (nitric-oxide-forming), EC 1.14.13.39
   H+ + 4 O2 + 3 NADPH + 2 L-Arginine → 4 H2O + 3 NADP + 2 Citrulline + 2 NO  (cytosol)
   Genes: NC_004567.2_1397475_1398584

Subsystem: nitric oxide biosynthesis I (plants)